Phosphatidylcholine Biosynthesis PC(22:1(13Z)/15:0) (SMP0014826, PW015697)

Organism: Homo sapiens
Category: Metabolite Pathway / Metabolic

Description
Phosphatidylcholines (PC) are a class of phospholipids that incorporate a phosphocholine headgroup into a diacylglycerol backbone. They are the most abundant phospholipid in eukaryotic cell membranes and has both structural and signalling roles. In eukaryotes, there exist two phosphatidylcholine biosynthesis pathways: the Kennedy pathway and the methylation pathway. The Kennedy pathway begins with the direct phosphorylation of free choline into phosphocholine followed by conversion into CDP-choline and subsequently phosphatidylcholine. It is the major synthesis route in animals. The methylation pathway involves the 3 successive methylations of phosphatidylethanolamine to form phosphatidylcholine. The first reaction of the Kennedy pathway involves the cytosol-localized enzyme choline/ethanolamine kinase catalyzing the conversion of choline into phosphocholine. Second, choline-phosphate cytidylyltransferase, localized to the endoplasmic reticulum membrane, catalyzes the conversion of phosphocholine to CDP-choline. Last, choline/ethanolaminephosphotransferase catalyzes phosphatidylcholine biosynthesis from CDP-choline. It requires either magnesium or manganese ions as cofactors. A parallel Kennedy pathway forms phosphatidylethanolamine from ethanolamine - the only difference being a different enzyme, ethanolamine-phosphate cytidylyltransferase, catalyzing the second step. Phosphatidylethanolamine is also synthesized from phosphatidylserine in the mitochondrial membrane by phosphatidylserine decarboxylase. Phosphatidylethanolamine funnels into the methylation pathway in which phosphatidylethanolamine N-methyltransferase (PEMT) then catalyzes three sequential N-methylation steps to convert phosphatidylethanolamine to phosphatidylcholine. PEMT uses S-adenosyl-L-methionine as a methyl donor.

Proteins
Phosphatidylethanolamine N-methyltransferase (PEMT, Q9UBM1); Phosphatidylserine decarboxylase proenzyme (PISD, Q9UG56); Ethanolamine-phosphate cytidylyltransferase (PCYT2, Q99447); Choline/ethanolaminephosphotransferase 1 (CEPT1, Q9Y6K0); Choline kinase alpha (CHKA, P35790); Choline-phosphate cytidylyltransferase A (PCYT1A, P49585)

Metabolites
Adenosine diphosphate; Adenosine triphosphate; CDP-Choline; CDP-Ethanolamine; Carbon dioxide; Choline; Cytidine monophosphate; Cytidine triphosphate; DG(22:1(13Z)/15:0/0:0); Ethanolamine; Hydrogen Ion; O-Phosphoethanolamine; PC(22:1(13Z)/15:0); PE(22:1(13Z)/15:0); PE-NMe(22:1(13Z)/15:0); PE-NMe2(22:1(13Z)/15:0); PS(22:1(13Z)/15:0); Phosphorylcholine; Pyrophosphate; S-Adenosylhomocysteine; S-Adenosylmethionine

Reactions
1. Ethanolamine + Adenosine triphosphate => Adenosine diphosphate + Hydrogen Ion + O-Phosphoethanolamine; catalyst: Choline kinase alpha (CHKA); EC 2.7.1.82
2. Cytidine triphosphate + O-Phosphoethanolamine => CDP-Ethanolamine + Pyrophosphate; catalyst: Ethanolamine-phosphate cytidylyltransferase (PCYT2); EC 2.7.7.14
3. CDP-Ethanolamine + DG(22:1(13Z)/15:0/0:0) => Cytidine monophosphate + PE(22:1(13Z)/15:0); catalyst: Choline/ethanolaminephosphotransferase 1 (CEPT1)
4. PE(22:1(13Z)/15:0) + S-Adenosylmethionine => S-Adenosylhomocysteine + PE-NMe(22:1(13Z)/15:0); catalyst: Phosphatidylethanolamine N-methyltransferase (PEMT)
5. PE-NMe(22:1(13Z)/15:0) + S-Adenosylmethionine => PE-NMe2(22:1(13Z)/15:0) + S-Adenosylhomocysteine; catalyst: Phosphatidylethanolamine N-methyltransferase (PEMT); EC 2.1.1.71
6. PE-NMe2(22:1(13Z)/15:0) + S-Adenosylmethionine => S-Adenosylhomocysteine + PC(22:1(13Z)/15:0); catalyst: Phosphatidylethanolamine N-methyltransferase (PEMT); EC 2.1.1.71
7. Choline + Adenosine triphosphate => Adenosine diphosphate + Phosphorylcholine; catalyst: Choline kinase alpha (CHKA)
8. Cytidine triphosphate + Phosphorylcholine => CDP-Choline + Pyrophosphate; catalyst: Choline-phosphate cytidylyltransferase A (PCYT1A); EC 2.7.7.15
9. DG(22:1(13Z)/15:0/0:0) + CDP-Choline => Cytidine monophosphate + Hydrogen Ion + PC(22:1(13Z)/15:0); catalyst: Choline/ethanolaminephosphotransferase 1 (CEPT1)
10. PS(22:1(13Z)/15:0) => PE(22:1(13Z)/15:0) + Carbon dioxide; catalyst: Phosphatidylserine decarboxylase proenzyme (PISD)

References
PMID 19915674, PMID 22791820, PMID 10893425, PMID 24387990, PMID 24387991, PMID 7918629, PMID 9083101, PMID 14702039